AGORA2 Escherichia coli ATCC 25922: Butanoate metabolism
Organism: Escherichia coli ATCC 25922
10 reactions and 12 genes.

reaction | equation | compartment | EC | gene rule | PMID
2-hydroxyglutarate dehydrogenase | 2-Oxoglutarate + H+ + NADH <-> 2-hydroxyglutarate + NAD+ | cytosol | 1.1.99.2 | WP_001305290.1 | -
Acetyl-CoA:acetoacetyl-CoA transferase, reversible | Acetoacetyl-CoA + Acetate <-> Acetoacetate + Acetyl-CoA | cytosol | 2.8.3.8 | (DR76_RS10890 or DR76_RS16395 or DR76_RS00770) and (DR76_RS10890 or DR76_RS00775 or DR76_RS16395) | -
(R)-3-Hydroxybutanoate:NAD+ oxidoreductase | (R)-3-hydroxybutyrate + NAD+ <-> Acetoacetate + H+ + NADH | cytosol | 1.1.1.30 | DR76_RS09850 | -
Acetyl-CoA:butyrate-CoA transferase, reversible | Acetate + Butanoyl-CoA <-> Acetyl-CoA + Butyrate | cytosol | 2.8.3.8 | (DR76_RS16395 or DR76_RS00770 or DR76_RS10890) and (DR76_RS00775 or DR76_RS10890 or DR76_RS16395) | -
glutaryl-CoA dehydrogenase | FAD + glutaryl-CoA(5-) + H+ -> crotonoyl-CoA(4-) + CO2 + FADH2 | cytosol | 1.3.8.6 | - | -
acyl-CoA dehydrogenase (butanoyl-CoA) | crotonoyl-CoA(4-) + H+ + NADH <-> Butanoyl-CoA + NAD+ | cytosol | 1.3.8.1 | DR76_RS24550 | -
malate decarboxylating oxidoreductase (decarboxylating) | D-Malate + NAD+ -> CO2 + NADH + Pyruvate | cytosol | 1.1.1.83 | DR76_RS15830 and DR76_RS15830 | -
acetoacetyl-CoA reductase reversible | Acetoacetyl-CoA + H+ + NADPH -> (S)-3-hydroxybutanoyl-CoA(4-) + NADP+ | cytosol | - | WP_000982270.1 or WP_000982270.1 | -
(S)-3-Hydroxybutanoyl-coa[c] 3-epimerase | (S)-3-hydroxybutanoyl-CoA(4-) <-> (R)-3-hydroxybutanoyl-CoA(4-) | cytosol | 5.1.2.3 | (DR76_RS03130 or DR76_RS01350) or (DR76_RS03130 or DR76_RS01350) | -
succinate-semialdehyde dehydrogenase (NADP), reversible | H2O + NADP+ + Succinic semialdehyde <-> 2 H+ + NADPH + Succinate | cytosol | 1.2.1.16 | DR76_RS10265 | -

Genes: WP_001305290.1, DR76_RS03130, DR76_RS01350, DR76_RS10890, DR76_RS16395, DR76_RS00770, DR76_RS00775, DR76_RS24550, DR76_RS09850, DR76_RS15830, WP_000982270.1, DR76_RS10265